Pathway: Fatty acid metabolism - Theropithecus gelada (gelada) (part 1 of 2)
KEGG pathway tge01212
Organism: Theropithecus gelada (gelada) (Eukaryotes > Animals > Mammals > Primates)
Genes are placed on KEGG's reference pathway by orthology. The organism may not use every step.
Class: Pathway map

[Fatty acid biosynthesis, elongation (module M00083, complete in this genome)]
1) Acetyl-[acyl-carrier protein] + Malonyl-[acyl-carrier protein] => Acetoacetyl-[acp]. Acetyl-[acyl-carrier protein] + Malonyl-[acyl-carrier protein] <=> Acetoacetyl-[acp] + CO2 + Acyl-carrier protein (R04355, EC 2.3.1.179, 2.3.1.85). Catalysed by fatty acid synthase, animal type: FASN (112609166); 3-oxoacyl-[acyl-carrier-protein] synthase II: OXSM (112618586).
2) Acetoacetyl-[acp] => (3R)-3-Hydroxybutanoyl-[acyl-carrier protein]. (3R)-3-Hydroxybutanoyl-[acyl-carrier protein] + NADP+ <=> Acetoacetyl-[acp] + NADPH + H+ (R04533, EC 2.3.1.85, 1.1.1.-). Catalysed by fatty acid synthase, animal type: FASN; carbonyl reductase 4 / 3-oxoacyl-[acyl-carrier protein] reductase beta subunit: CBR4 (112624230).
3) (3R)-3-Hydroxybutanoyl-[acyl-carrier protein] => But-2-enoyl-[acyl-carrier protein]. (3R)-3-Hydroxybutanoyl-[acyl-carrier protein] <=> But-2-enoyl-[acyl-carrier protein] + H2O (R04428, EC 2.3.1.85, 4.2.1.-). Catalysed by fatty acid synthase, animal type: FASN; 3-hydroxyacyl-thioester dehydratase, animal type: HTD2 (112619243).
4) But-2-enoyl-[acyl-carrier protein] => Butyryl-[acp]. Butyryl-[acp] + NADP+ <=> But-2-enoyl-[acyl-carrier protein] + NADPH + H+ (R04430, EC 2.3.1.85, 1.3.1.-). Catalysed by fatty acid synthase, animal type: FASN; mitochondrial enoyl-[acyl-carrier protein] reductase / trans-2-enoyl-CoA reductase: MECR (112604899).
5) Butyryl-[acp] + Malonyl-[acyl-carrier protein] => 3-Oxohexanoyl-[acp]. Butyryl-[acp] + Malonyl-[acyl-carrier protein] <=> 3-Oxohexanoyl-[acp] + CO2 + Acyl-carrier protein (R04952, EC 2.3.1.179, 2.3.1.85). Catalysed by fatty acid synthase, animal type: FASN; 3-oxoacyl-[acyl-carrier-protein] synthase II: OXSM.
6) 3-Oxohexanoyl-[acp] => (3R)-3-Hydroxyhexanoyl-[acyl-carrier protein]. (3R)-3-Hydroxyhexanoyl-[acyl-carrier protein] + NADP+ <=> 3-Oxohexanoyl-[acp] + NADPH + H+ (R04953, EC 2.3.1.85, 1.1.1.-). Catalysed by fatty acid synthase, animal type: FASN; carbonyl reductase 4 / 3-oxoacyl-[acyl-carrier protein] reductase beta subunit: CBR4.
7) (3R)-3-Hydroxyhexanoyl-[acyl-carrier protein] => trans-Hex-2-enoyl-[acp]. (3R)-3-Hydroxyhexanoyl-[acyl-carrier protein] <=> trans-Hex-2-enoyl-[acp] + H2O (R04954, EC 2.3.1.85, 4.2.1.-). Catalysed by fatty acid synthase, animal type: FASN; 3-hydroxyacyl-thioester dehydratase, animal type: HTD2.
8) trans-Hex-2-enoyl-[acp] => Hexanoyl-[acp]. Hexanoyl-[acp] + NADP+ <=> trans-Hex-2-enoyl-[acp] + NADPH + H+ (R04956, EC 2.3.1.85, 1.3.1.-). Catalysed by fatty acid synthase, animal type: FASN; mitochondrial enoyl-[acyl-carrier protein] reductase / trans-2-enoyl-CoA reductase: MECR.
9) Hexanoyl-[acp] + Malonyl-[acyl-carrier protein] => 3-Oxooctanoyl-[acp]. Hexanoyl-[acp] + Malonyl-[acyl-carrier protein] <=> 3-Oxooctanoyl-[acp] + CO2 + Acyl-carrier protein (R04957, EC 2.3.1.179, 2.3.1.85). Catalysed by fatty acid synthase, animal type: FASN; 3-oxoacyl-[acyl-carrier-protein] synthase II: OXSM.
10) 3-Oxooctanoyl-[acp] => (3R)-3-Hydroxyoctanoyl-[acyl-carrier protein]. (3R)-3-Hydroxyoctanoyl-[acyl-carrier protein] + NADP+ <=> 3-Oxooctanoyl-[acp] + NADPH + H+ (R04536, EC 2.3.1.85, 1.1.1.-). Catalysed by fatty acid synthase, animal type: FASN; carbonyl reductase 4 / 3-oxoacyl-[acyl-carrier protein] reductase beta subunit: CBR4.
11) (3R)-3-Hydroxyoctanoyl-[acyl-carrier protein] => trans-Oct-2-enoyl-[acp]. (3R)-3-Hydroxyoctanoyl-[acyl-carrier protein] <=> trans-Oct-2-enoyl-[acp] + H2O (R04537, EC 2.3.1.85, 4.2.1.-). Catalysed by fatty acid synthase, animal type: FASN; 3-hydroxyacyl-thioester dehydratase, animal type: HTD2.
12) trans-Oct-2-enoyl-[acp] => Octanoyl-[acp]. Octanoyl-[acp] + NADP+ <=> trans-Oct-2-enoyl-[acp] + NADPH + H+ (R04959, EC 2.3.1.85, 1.3.1.-). Catalysed by fatty acid synthase, animal type: FASN; mitochondrial enoyl-[acyl-carrier protein] reductase / trans-2-enoyl-CoA reductase: MECR.
13) Octanoyl-[acp] + Malonyl-[acyl-carrier protein] => 3-Oxodecanoyl-[acp]. Octanoyl-[acp] + Malonyl-[acyl-carrier protein] <=> 3-Oxodecanoyl-[acp] + CO2 + Acyl-carrier protein (R04960, EC 2.3.1.179, 2.3.1.85). Catalysed by fatty acid synthase, animal type: FASN; 3-oxoacyl-[acyl-carrier-protein] synthase II: OXSM.
14) 3-Oxodecanoyl-[acp] => (3R)-3-Hydroxydecanoyl-[acyl-carrier protein]. (3R)-3-Hydroxydecanoyl-[acyl-carrier protein] + NADP+ <=> 3-Oxodecanoyl-[acp] + NADPH (R04534, EC 2.3.1.85, 1.1.1.-). Catalysed by fatty acid synthase, animal type: FASN; carbonyl reductase 4 / 3-oxoacyl-[acyl-carrier protein] reductase beta subunit: CBR4.
15) (3R)-3-Hydroxydecanoyl-[acyl-carrier protein] => trans-Dec-2-enoyl-[acp]. (3R)-3-Hydroxydecanoyl-[acyl-carrier protein] <=> trans-Dec-2-enoyl-[acp] + H2O (R04535, EC 2.3.1.85, 4.2.1.-). Catalysed by fatty acid synthase, animal type: FASN; 3-hydroxyacyl-thioester dehydratase, animal type: HTD2.
16) trans-Dec-2-enoyl-[acp] => Decanoyl-[acp]. Decanoyl-[acp] + NADP+ <=> trans-Dec-2-enoyl-[acp] + NADPH + H+ (R04962, EC 2.3.1.85, 1.3.1.-). Catalysed by fatty acid synthase, animal type: FASN; mitochondrial enoyl-[acyl-carrier protein] reductase / trans-2-enoyl-CoA reductase: MECR.
17) Decanoyl-[acp] + Malonyl-[acyl-carrier protein] => 3-Oxododecanoyl-[acp]. Decanoyl-[acp] + Malonyl-[acyl-carrier protein] <=> 3-Oxododecanoyl-[acp] + CO2 + Acyl-carrier protein (R04963, EC 2.3.1.179, 2.3.1.85). Catalysed by fatty acid synthase, animal type: FASN; 3-oxoacyl-[acyl-carrier-protein] synthase II: OXSM.
18) 3-Oxododecanoyl-[acp] => (3R)-3-Hydroxydodecanoyl-[acyl-carrier protein]. (3R)-3-Hydroxydodecanoyl-[acyl-carrier protein] + NADP+ <=> 3-Oxododecanoyl-[acp] + NADPH + H+ (R04964, EC 2.3.1.85, 1.1.1.-). Catalysed by fatty acid synthase, animal type: FASN; carbonyl reductase 4 / 3-oxoacyl-[acyl-carrier protein] reductase beta subunit: CBR4.
19) (3R)-3-Hydroxydodecanoyl-[acyl-carrier protein] => trans-Dodec-2-enoyl-[acp]. (3R)-3-Hydroxydodecanoyl-[acyl-carrier protein] <=> trans-Dodec-2-enoyl-[acp] + H2O (R04965, EC 2.3.1.85, 4.2.1.-). Catalysed by fatty acid synthase, animal type: FASN; 3-hydroxyacyl-thioester dehydratase, animal type: HTD2.
20) trans-Dodec-2-enoyl-[acp] => Dodecanoyl-[acyl-carrier protein]. Dodecanoyl-[acyl-carrier protein] + NADP+ <=> trans-Dodec-2-enoyl-[acp] + NADPH + H+ (R04725, EC 2.3.1.85, 1.3.1.-). Catalysed by fatty acid synthase, animal type: FASN; mitochondrial enoyl-[acyl-carrier protein] reductase / trans-2-enoyl-CoA reductase: MECR.
21) Dodecanoyl-[acyl-carrier protein] + Malonyl-[acyl-carrier protein] => 3-Oxotetradecanoyl-[acp]. Dodecanoyl-[acyl-carrier protein] + Malonyl-[acyl-carrier protein] <=> 3-Oxotetradecanoyl-[acp] + CO2 + Acyl-carrier protein (R04726, EC 2.3.1.179, 2.3.1.85). Catalysed by fatty acid synthase, animal type: FASN; 3-oxoacyl-[acyl-carrier-protein] synthase II: OXSM.
22) 3-Oxotetradecanoyl-[acp] => (3R)-3-Hydroxytetradecanoyl-[acyl-carrier protein]. (3R)-3-Hydroxytetradecanoyl-[acyl-carrier protein] + NADP+ <=> 3-Oxotetradecanoyl-[acp] + NADPH + H+ (R04566, EC 2.3.1.85, 1.1.1.-). Catalysed by fatty acid synthase, animal type: FASN; carbonyl reductase 4 / 3-oxoacyl-[acyl-carrier protein] reductase beta subunit: CBR4.
23) (3R)-3-Hydroxytetradecanoyl-[acyl-carrier protein] => trans-Tetradec-2-enoyl-[acp]. (3R)-3-Hydroxytetradecanoyl-[acyl-carrier protein] <=> trans-Tetradec-2-enoyl-[acp] + H2O (R04568, EC 2.3.1.85, 4.2.1.-). Catalysed by fatty acid synthase, animal type: FASN; 3-hydroxyacyl-thioester dehydratase, animal type: HTD2.
24) trans-Tetradec-2-enoyl-[acp] => Tetradecanoyl-[acp]. Tetradecanoyl-[acp] + NADP+ <=> trans-Tetradec-2-enoyl-[acp] + NADPH + H+ (R04967, EC 2.3.1.85, 1.3.1.-). Catalysed by fatty acid synthase, animal type: FASN; mitochondrial enoyl-[acyl-carrier protein] reductase / trans-2-enoyl-CoA reductase: MECR.
25) Tetradecanoyl-[acp] + Malonyl-[acyl-carrier protein] => 3-Oxohexadecanoyl-[acp]. Tetradecanoyl-[acp] + Malonyl-[acyl-carrier protein] <=> 3-Oxohexadecanoyl-[acp] + CO2 + Acyl-carrier protein (R04968, EC 2.3.1.179, 2.3.1.85). Catalysed by fatty acid synthase, animal type: FASN; 3-oxoacyl-[acyl-carrier-protein] synthase II: OXSM.
26) 3-Oxohexadecanoyl-[acp] => (3R)-3-Hydroxypalmitoyl-[acyl-carrier protein]. (3R)-3-Hydroxypalmitoyl-[acyl-carrier protein] + NADP+ <=> 3-Oxohexadecanoyl-[acp] + NADPH + H+ (R04543, EC 2.3.1.85, 1.1.1.-). Catalysed by fatty acid synthase, animal type: FASN; carbonyl reductase 4 / 3-oxoacyl-[acyl-carrier protein] reductase beta subunit: CBR4.
27) (3R)-3-Hydroxypalmitoyl-[acyl-carrier protein] => trans-Hexadec-2-enoyl-[acp]. (3R)-3-Hydroxypalmitoyl-[acyl-carrier protein] <=> trans-Hexadec-2-enoyl-[acp] + H2O (R04544, EC 2.3.1.85, 4.2.1.-). Catalysed by fatty acid synthase, animal type: FASN; 3-hydroxyacyl-thioester dehydratase, animal type: HTD2.
28) trans-Hexadec-2-enoyl-[acp] => Hexadecanoyl-[acp]. Hexadecanoyl-[acp] + NADP+ <=> trans-Hexadec-2-enoyl-[acp] + NADPH + H+ (R04970, EC 2.3.1.85, 1.3.1.-). Catalysed by fatty acid synthase, animal type: FASN; mitochondrial enoyl-[acyl-carrier protein] reductase / trans-2-enoyl-CoA reductase: MECR.

[beta-Oxidation (module M00087, complete in this genome)]
1) Palmitoyl-CoA => trans-Hexadec-2-enoyl-CoA. Palmitoyl-CoA + FAD <=> trans-Hexadec-2-enoyl-CoA + FADH2 (R01279, EC 1.3.3.6, 1.3.8.7, 1.3.8.8, 1.3.8.9). Catalysed by acyl-CoA oxidase: ACOX1 (112609997), ACOX3 (112624878); acyl-CoA dehydrogenase: ACADM (112624480); long-chain-acyl-CoA dehydrogenase: ACADL (112636256); very long chain acyl-CoA dehydrogenase: ACADVL (112608977).
2) trans-Hexadec-2-enoyl-CoA <=> (S)-3-Hydroxyhexadecanoyl-CoA. (S)-3-Hydroxyhexadecanoyl-CoA <=> trans-Hexadec-2-enoyl-CoA + H2O (R04738, EC 4.2.1.17). Catalysed by enoyl-CoA hydratase: ECHS1 (112631260); enoyl-CoA hydratase / 3-hydroxyacyl-CoA dehydrogenase / 3,2-trans-enoyl-CoA isomerase: EHHADH (112619647); enoyl-CoA hydratase / long-chain 3-hydroxyacyl-CoA dehydrogenase: HADHA (112637000).
3) (S)-3-Hydroxyhexadecanoyl-CoA <=> 3-Oxopalmitoyl-CoA. (S)-3-Hydroxyhexadecanoyl-CoA + NAD+ <=> 3-Oxopalmitoyl-CoA + NADH + H+ (R04737, EC 1.1.1.211, 1.1.1.35). Catalysed by 3-hydroxyacyl-CoA dehydrogenase: HADH (112624539); enoyl-CoA hydratase / 3-hydroxyacyl-CoA dehydrogenase / 3,2-trans-enoyl-CoA isomerase: EHHADH; enoyl-CoA hydratase / long-chain 3-hydroxyacyl-CoA dehydrogenase: HADHA.
4) 3-Oxopalmitoyl-CoA <=> Tetradecanoyl-CoA + Acetyl-CoA. Tetradecanoyl-CoA + Acetyl-CoA <=> CoA + 3-Oxopalmitoyl-CoA (R03991, EC 2.3.1.16). Catalysed by acetyl-CoA acyltransferase 2: ACAA2 (112611277); acetyl-CoA acyltransferase: HADHB (112637001); acetyl-CoA acyltransferase 1: ACAA1 (112618266).
5) Tetradecanoyl-CoA => trans-Tetradec-2-enoyl-CoA. Tetradecanoyl-CoA + FAD <=> trans-Tetradec-2-enoyl-CoA + FADH2 (R03990, EC 1.3.3.6, 1.3.8.7, 1.3.8.8, 1.3.8.9). Catalysed by acyl-CoA oxidase: ACOX1, ACOX3; acyl-CoA dehydrogenase: ACADM; long-chain-acyl-CoA dehydrogenase: ACADL; very long chain acyl-CoA dehydrogenase: ACADVL.
6) trans-Tetradec-2-enoyl-CoA <=> (S)-3-Hydroxytetradecanoyl-CoA. (S)-3-Hydroxytetradecanoyl-CoA <=> trans-Tetradec-2-enoyl-CoA + H2O (R04740, EC 4.2.1.17). Catalysed by enoyl-CoA hydratase: ECHS1; enoyl-CoA hydratase / 3-hydroxyacyl-CoA dehydrogenase / 3,2-trans-enoyl-CoA isomerase: EHHADH; enoyl-CoA hydratase / long-chain 3-hydroxyacyl-CoA dehydrogenase: HADHA.
7) (S)-3-Hydroxytetradecanoyl-CoA <=> 3-Oxotetradecanoyl-CoA. (S)-3-Hydroxytetradecanoyl-CoA + NAD+ <=> 3-Oxotetradecanoyl-CoA + NADH (R04739, EC 1.1.1.211, 1.1.1.35). Catalysed by 3-hydroxyacyl-CoA dehydrogenase: HADH; enoyl-CoA hydratase / 3-hydroxyacyl-CoA dehydrogenase / 3,2-trans-enoyl-CoA isomerase: EHHADH; enoyl-CoA hydratase / long-chain 3-hydroxyacyl-CoA dehydrogenase: HADHA.
8) 3-Oxotetradecanoyl-CoA <=> Lauroyl-CoA + Acetyl-CoA. Lauroyl-CoA + Acetyl-CoA <=> CoA + 3-Oxotetradecanoyl-CoA (R03858, EC 2.3.1.16). Catalysed by acetyl-CoA acyltransferase 2: ACAA2; acetyl-CoA acyltransferase: HADHB; acetyl-CoA acyltransferase 1: ACAA1.
9) Lauroyl-CoA => 2-trans-Dodecenoyl-CoA. Lauroyl-CoA + FAD <=> 2-trans-Dodecenoyl-CoA + FADH2 (R03857, EC 1.3.3.6, 1.3.8.7, 1.3.8.8). Catalysed by acyl-CoA oxidase: ACOX1, ACOX3; acyl-CoA dehydrogenase: ACADM; long-chain-acyl-CoA dehydrogenase: ACADL.
10) 2-trans-Dodecenoyl-CoA <=> (S)-3-Hydroxydodecanoyl-CoA. (S)-3-Hydroxydodecanoyl-CoA <=> 2-trans-Dodecenoyl-CoA + H2O (R04170, EC 4.2.1.17). Catalysed by enoyl-CoA hydratase: ECHS1; enoyl-CoA hydratase / 3-hydroxyacyl-CoA dehydrogenase / 3,2-trans-enoyl-CoA isomerase: EHHADH; enoyl-CoA hydratase / long-chain 3-hydroxyacyl-CoA dehydrogenase: HADHA.
11) (S)-3-Hydroxydodecanoyl-CoA <=> 3-Oxododecanoyl-CoA. (S)-3-Hydroxydodecanoyl-CoA + NAD+ <=> 3-Oxododecanoyl-CoA + NADH + H+ (R04741, EC 1.1.1.211, 1.1.1.35). Catalysed by 3-hydroxyacyl-CoA dehydrogenase: HADH; enoyl-CoA hydratase / 3-hydroxyacyl-CoA dehydrogenase / 3,2-trans-enoyl-CoA isomerase: EHHADH; enoyl-CoA hydratase / long-chain 3-hydroxyacyl-CoA dehydrogenase: HADHA.
12) 3-Oxododecanoyl-CoA <=> Decanoyl-CoA + Acetyl-CoA. Decanoyl-CoA + Acetyl-CoA <=> CoA + 3-Oxododecanoyl-CoA (R04742, EC 2.3.1.16). Catalysed by acetyl-CoA acyltransferase 2: ACAA2; acetyl-CoA acyltransferase: HADHB; acetyl-CoA acyltransferase 1: ACAA1.
13) Decanoyl-CoA => trans-Dec-2-enoyl-CoA. Decanoyl-CoA + FAD <=> trans-Dec-2-enoyl-CoA + FADH2 (R04754, EC 1.3.3.6, 1.3.8.7, 1.3.8.8). Catalysed by acyl-CoA oxidase: ACOX1, ACOX3; acyl-CoA dehydrogenase: ACADM; long-chain-acyl-CoA dehydrogenase: ACADL.
14) trans-Dec-2-enoyl-CoA <=> (S)-Hydroxydecanoyl-CoA. (S)-Hydroxydecanoyl-CoA <=> trans-Dec-2-enoyl-CoA + H2O (R04744, EC 4.2.1.17). Catalysed by enoyl-CoA hydratase: ECHS1; enoyl-CoA hydratase / 3-hydroxyacyl-CoA dehydrogenase / 3,2-trans-enoyl-CoA isomerase: EHHADH; enoyl-CoA hydratase / long-chain 3-hydroxyacyl-CoA dehydrogenase: HADHA.
15) (S)-Hydroxydecanoyl-CoA <=> 3-Oxodecanoyl-CoA. (S)-Hydroxydecanoyl-CoA + NAD+ <=> 3-Oxodecanoyl-CoA + NADH + H+ (R04743, EC 1.1.1.211, 1.1.1.35). Catalysed by 3-hydroxyacyl-CoA dehydrogenase: HADH; enoyl-CoA hydratase / 3-hydroxyacyl-CoA dehydrogenase / 3,2-trans-enoyl-CoA isomerase: EHHADH; enoyl-CoA hydratase / long-chain 3-hydroxyacyl-CoA dehydrogenase: HADHA.
16) 3-Oxodecanoyl-CoA <=> Octanoyl-CoA + Acetyl-CoA. Octanoyl-CoA + Acetyl-CoA <=> CoA + 3-Oxodecanoyl-CoA (R03778, EC 2.3.1.16). Catalysed by acetyl-CoA acyltransferase 2: ACAA2; acetyl-CoA acyltransferase: HADHB; acetyl-CoA acyltransferase 1: ACAA1.
17) Octanoyl-CoA => trans-Oct-2-enoyl-CoA. Octanoyl-CoA + FAD <=> trans-Oct-2-enoyl-CoA + FADH2 (R03777, EC 1.3.3.6, 1.3.8.7, 1.3.8.8). Catalysed by acyl-CoA oxidase: ACOX1, ACOX3; acyl-CoA dehydrogenase: ACADM; long-chain-acyl-CoA dehydrogenase: ACADL.
18) trans-Oct-2-enoyl-CoA <=> (S)-3-Hydroxyoctanoyl-CoA. (S)-3-Hydroxyoctanoyl-CoA <=> trans-Oct-2-enoyl-CoA + H2O (R04746, EC 4.2.1.17). Catalysed by enoyl-CoA hydratase: ECHS1; enoyl-CoA hydratase / 3-hydroxyacyl-CoA dehydrogenase / 3,2-trans-enoyl-CoA isomerase: EHHADH; enoyl-CoA hydratase / long-chain 3-hydroxyacyl-CoA dehydrogenase: HADHA.
19) (S)-3-Hydroxyoctanoyl-CoA <=> 3-Oxooctanoyl-CoA. (S)-3-Hydroxyoctanoyl-CoA + NAD+ <=> 3-Oxooctanoyl-CoA + NADH + H+ (R04745, EC 1.1.1.211, 1.1.1.35). Catalysed by 3-hydroxyacyl-CoA dehydrogenase: HADH; enoyl-CoA hydratase / 3-hydroxyacyl-CoA dehydrogenase / 3,2-trans-enoyl-CoA isomerase: EHHADH; enoyl-CoA hydratase / long-chain 3-hydroxyacyl-CoA dehydrogenase: HADHA.
20) 3-Oxooctanoyl-CoA <=> Hexanoyl-CoA + Acetyl-CoA. Hexanoyl-CoA + Acetyl-CoA <=> CoA + 3-Oxooctanoyl-CoA (R04747, EC 2.3.1.16). Catalysed by acetyl-CoA acyltransferase 2: ACAA2; acetyl-CoA acyltransferase: HADHB; acetyl-CoA acyltransferase 1: ACAA1.
21) Hexanoyl-CoA => trans-Hex-2-enoyl-CoA. Hexanoyl-CoA + FAD <=> trans-Hex-2-enoyl-CoA + FADH2 (R04751, EC 1.3.3.6, 1.3.8.1, 1.3.8.5, 1.3.8.7, 1.3.8.8). Catalysed by acyl-CoA oxidase: ACOX1, ACOX3; butyryl-CoA dehydrogenase: ACADS (112635486); acyl-CoA dehydrogenase: ACADM; long-chain-acyl-CoA dehydrogenase: ACADL; short-chain 2-methylacyl-CoA dehydrogenase: ACADSB (112631223).
22) trans-Hex-2-enoyl-CoA <=> (S)-Hydroxyhexanoyl-CoA. (S)-Hydroxyhexanoyl-CoA <=> trans-Hex-2-enoyl-CoA + H2O (R04749, EC 4.2.1.17). Catalysed by enoyl-CoA hydratase: ECHS1; enoyl-CoA hydratase / 3-hydroxyacyl-CoA dehydrogenase / 3,2-trans-enoyl-CoA isomerase: EHHADH; enoyl-CoA hydratase / long-chain 3-hydroxyacyl-CoA dehydrogenase: HADHA.
23) (S)-Hydroxyhexanoyl-CoA <=> 3-Oxohexanoyl-CoA. (S)-Hydroxyhexanoyl-CoA + NAD+ <=> 3-Oxohexanoyl-CoA + NADH + H+ (R04748, EC 1.1.1.211, 1.1.1.35). Catalysed by 3-hydroxyacyl-CoA dehydrogenase: HADH; enoyl-CoA hydratase / 3-hydroxyacyl-CoA dehydrogenase / 3,2-trans-enoyl-CoA isomerase: EHHADH; enoyl-CoA hydratase / long-chain 3-hydroxyacyl-CoA dehydrogenase: HADHA.
24) 3-Oxohexanoyl-CoA <=> Butanoyl-CoA + Acetyl-CoA. Acetyl-CoA + Butanoyl-CoA <=> CoA + 3-Oxohexanoyl-CoA (R01177, EC 2.3.1.16, 2.3.1.9). Catalysed by acetyl-CoA C-acetyltransferase: ACAT1 (112607279), ACAT2 (112623671); acetyl-CoA acyltransferase 2: ACAA2; acetyl-CoA acyltransferase: HADHB; acetyl-CoA acyltransferase 1: ACAA1.
